Path2Models BMID000000141294: Peptidoglycan biosynthesis
Organism: Bifidobacterium animalis subsp. lactis (strain DSM 10140 / JCM 10602 / LMG 18314)
16 reactions and 12 genes.
The model assigns no subsystems; reactions are grouped by the KEGG pathway of their KEGG reaction, so a group may be only a fragment of its pathway. Arrows are two-way because the pipeline did not curate directions.

- H(+) + UDP-N-acetylmuramoyl-L-alanyl-D-glutamyl-6-carboxy-L-lysyl-D-alanyl-D-alanine + ADP + phosphate ⇌ UDP-N-acetylmuramoyl-L-alanyl-D-gamma-glutamyl-meso-2,6-diaminoheptanedioate(4-) + ATP + D-alanyl-D-alanine in the intracellular. UDP-N-acetylmuramoyl-L-alanyl-D-glutamyl-meso-2,6-diaminoheptanedioate:D-alanyl-D-alanine ligase(ADP-forming) (EC 6.3.2.10, 6.3.2.15), encoded by BALAT_RS05960. KEGG R04617.
- H(+) + D-alanyl-D-alanine + ADP + phosphate ⇌ 2 D-alanine zwitterion + ATP in the intracellular. D-alanine:D-alanine ligase (ADP-forming) (EC 6.3.2.4), encoded by BALAT_RS01235. KEGG R01150.
- H(+) + ADP + UDP-N-acetyl-alpha-D-muramoyl-L-alanyl-gamma-D-glutamyl-L-lysyl-D-alanyl-D-alanine + phosphate ⇌ ATP + D-alanyl-D-alanine + UDP-N-acetylmuramoyl-L-alanyl-D-gamma-glutamyl-L-lysine(3-) in the intracellular. UDP-N-acetylmuramoyl-L-alanyl-D-glutamyl-L-lysine:alanyl-D-alanine ligase (ADP-forming) (EC 6.3.2.10), encoded by BALAT_RS05960. KEGG R04573.
- H(+) + UDP-N-acetylmuramoyl-L-alanyl-D-gamma-glutamyl-meso-2,6-diaminoheptanedioate(4-) + ADP + phosphate ⇌ ATP + meso-2,6-diaminopimelic acid dizwitterion + UDP-N-acetylmuramoyl-L-alanyl-D-glutamate(4-) in the intracellular. UDP-N-acetylmuramoyl-L-alanyl-D-glutamate:(L)-meso-2,6-diaminoheptanedioate gamma-ligase (ADP-forming) (EC 6.3.2.13), encoded by BALAT_RS05780. KEGG R02788.
- H(+) + ADP + phosphate + UDP-N-acetylmuramoyl-L-alanyl-D-glutamate(4-) ⇌ UDP-N-acetylmuramoyl-L-alaninate(3-) + ATP + D-glutamate in the intracellular. UDP-N-acetylmuramoyl-L-alanine:D-glutamate ligase(ADP-forming) (EC 6.3.2.9), encoded by murD. KEGG R02783.
- H(+) + UDP-N-acetylmuramoyl-L-alaninate(3-) + ADP + phosphate ⇌ ATP + L-alanine zwitterion + UDP-N-acetyl-alpha-D-muramate in the intracellular. UDP-N-acetylmuramate:L-alanine ligase (ADP-forming) (EC 6.3.2.8), encoded by murC. KEGG R03193.
- H(+) + NADH(2-) + UDP-N-acetyl-3-O-(1-carboxylatovinyl)-alpha-D-glucosamine ⇌ UDP-N-acetyl-alpha-D-muramate + NAD(+) in the intracellular. UDP-N-acetylmuramate:NADP+ oxidoreductase (EC 1.1.1.158), encoded by BALAT_RS01815. KEGG R03191.
- H(+) + UDP-N-acetyl-3-O-(1-carboxylatovinyl)-alpha-D-glucosamine + NADPH ⇌ NADP(+) + UDP-N-acetyl-alpha-D-muramate in the intracellular. UDP-N-acetylmuramate:NADP+ oxidoreductase (EC 1.1.1.158), encoded by BALAT_RS01815. KEGG R03192.
- H2O + Undecaprenyl diphosphate ⇌ H(+) + ditrans,octacis-undecaprenyl phosphate + phosphate in the intracellular. undecaprenyl-diphosphate phosphohydrolase (EC 3.6.1.27), encoded by BALAT_RS04135. KEGG R05627.
- undecaprenyldiphosphonato-N-acetylmuramoyl-L-alanyl-D-gamma-glutamyl-L-lysyl-D-alanyl-D-alanine + UMP(2-) ⇌ UDP-N-acetyl-alpha-D-muramoyl-L-alanyl-gamma-D-glutamyl-L-lysyl-D-alanyl-D-alanine + ditrans,octacis-undecaprenyl phosphate in the intracellular. UDPMurAc(oyl-L-Ala-D-gamma-Glu-L-Lys-D-Ala-D-Ala):undecaprenyl-phosphate phospho-N-acetylmuramoyl-pentapeptide-transferase (EC 2.7.8.13), encoded by mraY. KEGG R05629.
- UDP-N-acetylmuramoyl-L-alanyl-D-glutamyl-6-carboxy-L-lysyl-D-alanyl-D-alanine + ditrans,octacis-undecaprenyl phosphate ⇌ N-acetylmuramoyl-L-alanyl-D-glutamyl-meso-2,6-diaminopimelyl-D-alanyl-D-alanine-diphosphoundecaprenol + UMP(2-) in the intracellular. UDP-N-acetylmuramoyl-L-alanyl-gamma-D-glutamyl-meso-2,6-diaminopimeloyl-D-alanyl-D-alanine:undecaprenyl-phosphate phospho-N-acetylmuramoyl-pentapeptide-transferase (EC 2.7.8.13), encoded by mraY. KEGG R05630.
- H(+) + N-acetylmuramoyl-L-alanyl-D-glutamyl-meso-2,6-diaminopimelyl-D-alanyl-D-alanine-diphosphoundecaprenyl-N-acetylglucosamine + UDP ⇌ N-acetylmuramoyl-L-alanyl-D-glutamyl-meso-2,6-diaminopimelyl-D-alanyl-D-alanine-diphosphoundecaprenol + UDP-N-acetyl-alpha-D-glucosamine(2-) in the intracellular. UDP-N-acetyl-D-glucosamine:undecaprenyl-diphospho-N-acetylmuramoyl-L-alanyl-gamma-D-glutamyl-meso-2,6-diaminopimeloyl-D-alanyl-D-alanine 4-beta-N-acetylglucosaminlytransferase (EC 2.4.1.227), encoded by murG. KEGG R05032, R06174.
- UDP-N-acetyl-alpha-D-glucosamine(2-) + phosphoenolpyruvate ⇌ UDP-N-acetyl-3-O-(1-carboxylatovinyl)-alpha-D-glucosamine + phosphate in the intracellular. Phosphoenolpyruvate:UDP-N-acetyl-D-glucosamine 1-carboxyvinyl-transferase (EC 2.5.1.7), encoded by murA. KEGG R00660.
- H(+) + undecaprenyldiphosphonato-N-acetyl-(N-acetylglucosaminyl)muramoyl-L-alanyl-gamma-D-glutamyl-L-lysyl-D-alanyl-D-alanine + UDP ⇌ undecaprenyldiphosphonato-N-acetylmuramoyl-L-alanyl-D-gamma-glutamyl-L-lysyl-D-alanyl-D-alanine + UDP-N-acetyl-alpha-D-glucosamine(2-) in the intracellular. UDP-N-acetyl-D-glucosamine:N-acetyl-alpha-D-muramyl(oyl-L-Ala-gamma-D-Glu-L-Lys-D-Ala-D-Ala)-diphosphoundecaprenol 4-beta-N-acetylglucosaminlytransferase (EC 2.4.1.227), encoded by murG. KEGG R05662, R06173.
- Undecaprenyl-diphospho-N-acetylmuramoyl-(N-acetylglucosamine)-L-alanyl-gamma-D-glutamyl-L-lysyl-(L-alanyl-L-alanyl)-D-alanyl-D-alanine + tRNA(Ala) ⇌ Undecaprenyl-diphospho-N-acetylmuramoyl-(N-acetylglucosamine)-L-alanyl-gamma-D-glutamyl-L-lysyl-(L-alanyl)-D-alanyl-D-alanine + Ala-tRNA(Ala) in the intracellular. L-alanyl-tRNA:undecaprenyl-diphospho-N-acetylmuramoyl-(N-acetylglucosamine)-L-alanyl-gamma-D-glutamyl-L-lysyl-(L-alanyl)-D-alanyl-D-alanine alanyltransferase (EC 2.3.2.-), encoded by BALAT_RS01435. KEGG R08780.
- [GlcNAc-(1->4)-Mur2Ac(oyl-L-Ala-g-D-Glu-A2pm-D-Ala-D-Ala)]n-diphosphoundecaprenol + Undecaprenyl diphosphate ⇌ [GlcNAc-(1->4)-Mur2Ac(oyl-L-Ala-g-D-Glu-A2pm-D-Ala-D-Ala)]n-diphosphoundecaprenol + N-acetylmuramoyl-L-alanyl-D-glutamyl-meso-2,6-diaminopimelyl-D-alanyl-D-alanine-diphosphoundecaprenyl-N-acetylglucosamine in the intracellular. [poly-N-acetyl-D-glucosaminyl-(1->4)-(N-acetyl-D-muramoylpentapeptide)]-diphosphoundecaprenol:[N-acetyl-D-glucosaminyl-(1->4)-N-acetyl-D-muramoylpentapeptide]-diphosphoundecaprenol polysaccharidetransferase (EC 2.4.1.129), encoded by BALAT_RS00425. KEGG R04519, R06177.